A KEGG organism pathway
Organism: Beijerinckiaceae bacterium MG08 (Prokaryotes > Bacteria > Alphaproteobacteria > unclassified Beijerinckiaceae)
Derived from the reference map by orthology, which does not show that the pathway is active here.
Only part of this genome's gene assignments is listed here. (part 2 of 3)

Reaction sequence 23 (genes listed for only part of it):
4. 3-Hydroxyglutaryl-[acp] methyl ester <=> Enoylglutaryl-[acp] methyl ester. 3-Hydroxyglutaryl-[acp] methyl ester <=> Enoylglutaryl-[acp] methyl ester + H2O (R10117, EC 4.2.1.59). Catalysed by 3-hydroxyacyl-[acyl-carrier-protein] dehydratase: fabZ.
5. Enoylglutaryl-[acp] methyl ester <=> Glutaryl-[acp] methyl ester. Enoylglutaryl-[acp] methyl ester + NADPH + H+ <=> Glutaryl-[acp] methyl ester + NADP+ (R10118, EC 1.3.1.10). Catalysed by enoyl-[acyl-carrier protein] reductase I: CU048_07870.
6. Glutaryl-[acp] methyl ester <=> 3-Ketopimeloyl-[acp] methyl ester. Reaction R10119.
7. 3-Ketopimeloyl-[acp] methyl ester <=> 3-Hydroxypimeloyl-[acp] methyl ester. 3-Ketopimeloyl-[acp] methyl ester + NADPH + H+ <=> 3-Hydroxypimeloyl-[acp] methyl ester + NADP+ (R10120, EC 1.1.1.100). Catalysed by 3-oxoacyl-[acyl-carrier protein] reductase: fabG.
8. 3-Hydroxypimeloyl-[acp] methyl ester <=> Enoylpimeloyl-[acp] methyl ester. 3-Hydroxypimeloyl-[acp] methyl ester <=> Enoylpimeloyl-[acp] methyl ester + H2O (R10121, EC 4.2.1.59). Catalysed by 3-hydroxyacyl-[acyl-carrier-protein] dehydratase: fabZ.
9. Enoylpimeloyl-[acp] methyl ester <=> Pimeloyl-[acyl-carrier protein] methyl ester. Enoylpimeloyl-[acp] methyl ester + NADPH + H+ <=> Pimeloyl-[acyl-carrier protein] methyl ester + NADP+ (R10122, EC 1.3.1.10). Catalysed by enoyl-[acyl-carrier protein] reductase I: CU048_07870.
10. Pimeloyl-[acyl-carrier protein] methyl ester <=> Pimeloyl-[acyl-carrier protein]. Reaction R09725.

Reaction sequence 24 (genes listed for only part of it):
1. Cob(II)yrinate a,c diamide <=> Adenosyl cobyrinate a,c diamide. 2 ATP + 2 Cob(II)yrinate a,c diamide + [Reduced NADPH---hemoprotein reductase] <=> 2 Triphosphate + 2 Adenosyl cobyrinate a,c diamide + [Oxidized NADPH---hemoprotein reductase] (R12184, EC 2.5.1.17). Catalysed by cob(I)alamin adenosyltransferase: cobO (CU048_08210).
2. Adenosyl cobyrinate a,c diamide <=> Adenosyl cobyrinate hexaamide. Reaction R05225.
3. Adenosyl cobyrinate hexaamide <=> Adenosyl cobinamide. ATP + Adenosyl cobyrinate hexaamide + (R)-1-Aminopropan-2-ol <=> ADP + Orthophosphate + Adenosyl cobinamide (R07302, EC 6.3.1.10). Catalysed by adenosylcobinamide-phosphate synthase: cobD (CU048_08200).
4. Adenosyl cobinamide <=> Adenosyl cobinamide phosphate. Reaction R05221 or R06558.
- Alternative to steps 3-4: Adenosyl cobyrinate hexaamide <=> Adenosyl cobinamide phosphate. Adenosyl cobyrinate hexaamide + D-1-Aminopropan-2-ol O-phosphate + ATP <=> Adenosyl cobinamide phosphate + ADP + Orthophosphate (R06529, EC 6.3.1.10). Catalysed by adenosylcobinamide-phosphate synthase: cobD.
5. Adenosyl cobinamide phosphate <=> Adenosine-GDP-cobinamide. Reaction R05222.
6. New starting compound: Dimethylbenzimidazole <=> N1-(5-Phospho-alpha-D-ribosyl)-5,6-dimethylbenzimidazole. Nicotinate D-ribonucleotide + Dimethylbenzimidazole <=> Nicotinate + N1-(5-Phospho-alpha-D-ribosyl)-5,6-dimethylbenzimidazole + H+ (R04148, EC 2.4.2.21). Catalysed by nicotinate-nucleotide--dimethylbenzimidazole phosphoribosyltransferase: cobT (CU048_02020).
7. N1-(5-Phospho-alpha-D-ribosyl)-5,6-dimethylbenzimidazole <=> alpha-Ribazole. Reaction R04594.
8. Adenosine-GDP-cobinamide + alpha-Ribazole <=> Cobamide coenzyme. Cobamide coenzyme + GMP <=> Adenosine-GDP-cobinamide + alpha-Ribazole (R05223, EC 2.7.8.26). Catalysed by adenosylcobinamide-GDP ribazoletransferase: cobS (CU048_02030).

Reaction sequence 25 (genes listed for only part of it):
1. Pyruvate <=> (R)-2-Methylmalate. Reaction R07399.
2. (R)-2-Methylmalate <=> 2-Methylmaleate. (R)-2-Methylmalate <=> 2-Methylmaleate + H2O (R03896, EC 4.2.1.35). Catalysed by 3-isopropylmalate/(R)-2-methylmalate dehydratase large subunit: leuC; 3-isopropylmalate/(R)-2-methylmalate dehydratase small subunit: leuD.
3. 2-Methylmaleate <=> D-erythro-3-Methylmalate. 2-Methylmaleate + H2O <=> D-erythro-3-Methylmalate (R03898, EC 4.2.1.35). Catalysed by 3-isopropylmalate/(R)-2-methylmalate dehydratase large subunit: leuC; 3-isopropylmalate/(R)-2-methylmalate dehydratase small subunit: leuD.
4. D-erythro-3-Methylmalate <=> 2-Oxobutanoate. 2-Oxobutanoate + CO2 + NADH + H+ <=> D-erythro-3-Methylmalate + NAD+ (R00994, EC 1.1.1.85). Catalysed by 3-isopropylmalate dehydrogenase: leuB.

Reaction sequence 26 (genes listed for only part of it):
1. 3-Phospho-D-glycerate <=> 3-Phosphonooxypyruvate. 3-Phospho-D-glycerate + NAD+ <=> 3-Phosphonooxypyruvate + NADH + H+ (R01513, EC 1.1.1.95). Catalysed by D-3-phosphoglycerate dehydrogenase / 2-oxoglutarate reductase: CU048_05930.
2. 3-Phosphonooxypyruvate <=> O-Phospho-L-serine. Reaction R04173.
3. O-Phospho-L-serine <=> L-Serine. O-Phospho-L-serine + H2O <=> L-Serine + Orthophosphate (R00582, EC 3.1.3.3). Catalysed by phosphoserine phosphatase: serB (CU048_06590).

Reaction sequence 27 (genes listed for only part of it):
1. Dimethylallyl diphosphate + Isopentenyl diphosphate <=> Geranyl diphosphate. Dimethylallyl diphosphate + Isopentenyl diphosphate <=> Diphosphate + Geranyl diphosphate (R01658, EC 2.5.1.1). Catalysed by farnesyl diphosphate synthase: CU048_13255.
2. Geranyl diphosphate + Isopentenyl diphosphate <=> trans,trans-Farnesyl diphosphate. Geranyl diphosphate + Isopentenyl diphosphate <=> Diphosphate + trans,trans-Farnesyl diphosphate (R02003, EC 2.5.1.10). Catalysed by farnesyl diphosphate synthase: CU048_13255.
3. trans,trans-Farnesyl diphosphate + Isopentenyl diphosphate <=> Geranylgeranyl diphosphate. Reaction R02061.

Reaction sequence 28 (genes listed for only part of it):
1. Propanoyl-CoA <=> (S)-Methylmalonyl-CoA. ATP + Propanoyl-CoA + HCO3- <=> ADP + Orthophosphate + (S)-Methylmalonyl-CoA (R01859, EC 6.4.1.3). Catalysed by propionyl-CoA carboxylase alpha subunit: CU048_03595; propionyl-CoA carboxylase beta subunit: CU048_03585.
2. (S)-Methylmalonyl-CoA <=> (R)-Methylmalonyl-CoA. (R)-Methylmalonyl-CoA <=> (S)-Methylmalonyl-CoA (R02765, EC 5.1.99.1). Catalysed by methylmalonyl-CoA/ethylmalonyl-CoA epimerase: mce (CU048_12880).
3. (R)-Methylmalonyl-CoA <=> Succinyl-CoA. Reaction R00833.

Further reactions:
- trans-Hexadec-2-enoyl-CoA <=> (S)-3-Hydroxyhexadecanoyl-CoA. (S)-3-Hydroxyhexadecanoyl-CoA <=> trans-Hexadec-2-enoyl-CoA + H2O (R04738, EC 4.2.1.17). Catalysed by 3-hydroxyacyl-CoA dehydrogenase / enoyl-CoA hydratase / 3-hydroxybutyryl-CoA epimerase: CU048_01095; 3-hydroxyacyl-CoA dehydrogenase / enoyl-CoA hydratase / 3-hydroxybutyryl-CoA epimerase / enoyl-CoA isomerase: CU048_05445.
- (S)-3-Hydroxyhexadecanoyl-CoA <=> 3-Oxopalmitoyl-CoA. (S)-3-Hydroxyhexadecanoyl-CoA + NAD+ <=> 3-Oxopalmitoyl-CoA + NADH + H+ (R04737, EC 1.1.1.35). Catalysed by 3-hydroxyacyl-CoA dehydrogenase / enoyl-CoA hydratase / 3-hydroxybutyryl-CoA epimerase: CU048_01095; 3-hydroxyacyl-CoA dehydrogenase / enoyl-CoA hydratase / 3-hydroxybutyryl-CoA epimerase / enoyl-CoA isomerase: CU048_05445.
- trans-Tetradec-2-enoyl-CoA <=> (S)-3-Hydroxytetradecanoyl-CoA. (S)-3-Hydroxytetradecanoyl-CoA <=> trans-Tetradec-2-enoyl-CoA + H2O (R04740, EC 4.2.1.17). Catalysed by 3-hydroxyacyl-CoA dehydrogenase / enoyl-CoA hydratase / 3-hydroxybutyryl-CoA epimerase: CU048_01095; 3-hydroxyacyl-CoA dehydrogenase / enoyl-CoA hydratase / 3-hydroxybutyryl-CoA epimerase / enoyl-CoA isomerase: CU048_05445.
- (S)-3-Hydroxytetradecanoyl-CoA <=> 3-Oxotetradecanoyl-CoA. (S)-3-Hydroxytetradecanoyl-CoA + NAD+ <=> 3-Oxotetradecanoyl-CoA + NADH (R04739, EC 1.1.1.35). Catalysed by 3-hydroxyacyl-CoA dehydrogenase / enoyl-CoA hydratase / 3-hydroxybutyryl-CoA epimerase: CU048_01095; 3-hydroxyacyl-CoA dehydrogenase / enoyl-CoA hydratase / 3-hydroxybutyryl-CoA epimerase / enoyl-CoA isomerase: CU048_05445.
- 2-trans-Dodecenoyl-CoA <=> (S)-3-Hydroxydodecanoyl-CoA. (S)-3-Hydroxydodecanoyl-CoA <=> 2-trans-Dodecenoyl-CoA + H2O (R04170, EC 4.2.1.17). Catalysed by 3-hydroxyacyl-CoA dehydrogenase / enoyl-CoA hydratase / 3-hydroxybutyryl-CoA epimerase: CU048_01095; 3-hydroxyacyl-CoA dehydrogenase / enoyl-CoA hydratase / 3-hydroxybutyryl-CoA epimerase / enoyl-CoA isomerase: CU048_05445.
- (S)-3-Hydroxydodecanoyl-CoA <=> 3-Oxododecanoyl-CoA. (S)-3-Hydroxydodecanoyl-CoA + NAD+ <=> 3-Oxododecanoyl-CoA + NADH + H+ (R04741, EC 1.1.1.35). Catalysed by 3-hydroxyacyl-CoA dehydrogenase / enoyl-CoA hydratase / 3-hydroxybutyryl-CoA epimerase: CU048_01095; 3-hydroxyacyl-CoA dehydrogenase / enoyl-CoA hydratase / 3-hydroxybutyryl-CoA epimerase / enoyl-CoA isomerase: CU048_05445.
- trans-Dec-2-enoyl-CoA <=> (S)-Hydroxydecanoyl-CoA. (S)-Hydroxydecanoyl-CoA <=> trans-Dec-2-enoyl-CoA + H2O (R04744, EC 4.2.1.17). Catalysed by 3-hydroxyacyl-CoA dehydrogenase / enoyl-CoA hydratase / 3-hydroxybutyryl-CoA epimerase: CU048_01095; 3-hydroxyacyl-CoA dehydrogenase / enoyl-CoA hydratase / 3-hydroxybutyryl-CoA epimerase / enoyl-CoA isomerase: CU048_05445.
- trans-Oct-2-enoyl-CoA <=> (S)-3-Hydroxyoctanoyl-CoA. (S)-3-Hydroxyoctanoyl-CoA <=> trans-Oct-2-enoyl-CoA + H2O (R04746, EC 4.2.1.17). Catalysed by 3-hydroxyacyl-CoA dehydrogenase / enoyl-CoA hydratase / 3-hydroxybutyryl-CoA epimerase: CU048_01095; 3-hydroxyacyl-CoA dehydrogenase / enoyl-CoA hydratase / 3-hydroxybutyryl-CoA epimerase / enoyl-CoA isomerase: CU048_05445.
- (S)-3-Hydroxyoctanoyl-CoA <=> 3-Oxooctanoyl-CoA. (S)-3-Hydroxyoctanoyl-CoA + NAD+ <=> 3-Oxooctanoyl-CoA + NADH + H+ (R04745, EC 1.1.1.35). Catalysed by 3-hydroxyacyl-CoA dehydrogenase / enoyl-CoA hydratase / 3-hydroxybutyryl-CoA epimerase: CU048_01095; 3-hydroxyacyl-CoA dehydrogenase / enoyl-CoA hydratase / 3-hydroxybutyryl-CoA epimerase / enoyl-CoA isomerase: CU048_05445.
- trans-Hex-2-enoyl-CoA <=> (S)-Hydroxyhexanoyl-CoA. (S)-Hydroxyhexanoyl-CoA <=> trans-Hex-2-enoyl-CoA + H2O (R04749, EC 4.2.1.17). Catalysed by 3-hydroxyacyl-CoA dehydrogenase / enoyl-CoA hydratase / 3-hydroxybutyryl-CoA epimerase: CU048_01095; 3-hydroxyacyl-CoA dehydrogenase / enoyl-CoA hydratase / 3-hydroxybutyryl-CoA epimerase / enoyl-CoA isomerase: CU048_05445.
- (S)-Hydroxyhexanoyl-CoA <=> 3-Oxohexanoyl-CoA. (S)-Hydroxyhexanoyl-CoA + NAD+ <=> 3-Oxohexanoyl-CoA + NADH + H+ (R04748, EC 1.1.1.35). Catalysed by 3-hydroxyacyl-CoA dehydrogenase / enoyl-CoA hydratase / 3-hydroxybutyryl-CoA epimerase: CU048_01095; 3-hydroxyacyl-CoA dehydrogenase / enoyl-CoA hydratase / 3-hydroxybutyryl-CoA epimerase / enoyl-CoA isomerase: CU048_05445.
- Crotonoyl-CoA <=> (S)-3-Hydroxybutanoyl-CoA. (S)-3-Hydroxybutanoyl-CoA <=> Crotonoyl-CoA + H2O (R03026, EC 4.2.1.17). Catalysed by 3-hydroxyacyl-CoA dehydrogenase / enoyl-CoA hydratase / 3-hydroxybutyryl-CoA epimerase: CU048_01095; 3-hydroxyacyl-CoA dehydrogenase / enoyl-CoA hydratase / 3-hydroxybutyryl-CoA epimerase / enoyl-CoA isomerase: CU048_05445.
- (S)-3-Hydroxybutanoyl-CoA <=> Acetoacetyl-CoA. (S)-3-Hydroxybutanoyl-CoA + NAD+ <=> Acetoacetyl-CoA + NADH + H+ (R01975, EC 1.1.1.35). Catalysed by 3-hydroxyacyl-CoA dehydrogenase / enoyl-CoA hydratase / 3-hydroxybutyryl-CoA epimerase: CU048_01095; 3-hydroxyacyl-CoA dehydrogenase / enoyl-CoA hydratase / 3-hydroxybutyryl-CoA epimerase / enoyl-CoA isomerase: CU048_05445.
- Acetyl-CoA <=> Malonyl-CoA. ATP + Acetyl-CoA + HCO3- <=> ADP + Orthophosphate + Malonyl-CoA (R00742, EC 6.4.1.2). Catalysed by acetyl-CoA carboxylase, biotin carboxylase subunit: accC (CU048_02285); acetyl-CoA carboxylase biotin carboxyl carrier protein: accB (CU048_02280).
- 3-Hydroxypropionyl-CoA <=> Propenoyl-CoA. 3-Hydroxypropionyl-CoA <=> Propenoyl-CoA + H2O (R03045, EC 4.2.1.17). Catalysed by 3-hydroxyacyl-CoA dehydrogenase / enoyl-CoA hydratase / 3-hydroxybutyryl-CoA epimerase: CU048_01095; 3-hydroxyacyl-CoA dehydrogenase / enoyl-CoA hydratase / 3-hydroxybutyryl-CoA epimerase / enoyl-CoA isomerase: CU048_05445.
- Propanoyl-CoA <=> L-erythro-3-Methylmalyl-CoA. Propanoyl-CoA + Glyoxylate <=> L-erythro-3-Methylmalyl-CoA (R00934, EC 4.1.3.24). Catalysed by malyl-CoA/(S)-citramalyl-CoA lyase: CU048_08565.
- (3S)-Citramalyl-CoA <=> Acetyl-CoA + Pyruvate (R00237, EC 4.1.3.25). Catalysed by malyl-CoA/(S)-citramalyl-CoA lyase: CU048_08565.
- Malonyl-CoA + Acyl-carrier protein <=> Malonyl-[acyl-carrier protein]. Malonyl-CoA + Acyl-carrier protein <=> CoA + Malonyl-[acyl-carrier protein] (R01626, EC 2.3.1.39). Catalysed by [acyl-carrier-protein] S-malonyltransferase: fabD (CU048_10385).
- 2-Oxoglutarate + Acetyl-CoA <=> (R)-2-Hydroxybutane-1,2,4-tricarboxylate. Acetyl-CoA + H2O + 2-Oxoglutarate <=> (R)-2-Hydroxybutane-1,2,4-tricarboxylate + CoA (R00271, EC 2.3.3.14). Catalysed by homocitrate synthase NifV: nifV (CU048_12605).
- (2S)-Ethylmalonyl-CoA <=> (2R)-Ethylmalonyl-CoA (R09979, EC 5.1.99.1). Catalysed by methylmalonyl-CoA/ethylmalonyl-CoA epimerase: mce.
- 2-Oxoglutarate <=> L-Glutamate. L-Glutamate + NADP+ + H2O <=> 2-Oxoglutarate + Ammonia + NADPH + H+ (R00248, EC 1.4.1.13). Catalysed by glutamate synthase (NADPH) large chain: CU048_09330; glutamate synthase (NADPH) small chain: gltD (CU048_09335).
- 6-(Hydroxymethyl)-7,8-dihydropterin <=> 6-Hydroxymethyl-7,8-dihydropterin diphosphate. ATP + 6-(Hydroxymethyl)-7,8-dihydropterin <=> AMP + 6-Hydroxymethyl-7,8-dihydropterin diphosphate (R03503, EC 2.7.6.3). Catalysed by 2-amino-4-hydroxy-6-hydroxymethyldihydropteridine diphosphokinase: folK (CU048_00735).
- 6-(Hydroxymethyl)-7,8-dihydropterin <=> Dihydropteroate. 6-(Hydroxymethyl)-7,8-dihydropterin + 4-Aminobenzoate <=> Dihydropteroate + H2O (R03066, EC 2.5.1.15). Catalysed by dihydropteroate synthase: folP (CU048_00740).
- 6-Hydroxymethyl-7,8-dihydropterin diphosphate <=> Dihydropteroate. 6-Hydroxymethyl-7,8-dihydropterin diphosphate + 4-Aminobenzoate <=> Diphosphate + Dihydropteroate (R03067, EC 2.5.1.15). Catalysed by dihydropteroate synthase: folP.
- S-Methyl-5-thio-D-ribose 1-phosphate <=> S-Methyl-5-thio-D-ribulose 1-phosphate (R04420, EC 5.3.1.23). Catalysed by methylthioribose-1-phosphate isomerase: mtnA (CU048_13330).
- Uroporphyrinogen III <=> Precorrin 2. 2 S-Adenosyl-L-methionine + Uroporphyrinogen III <=> 2 S-Adenosyl-L-homocysteine + Precorrin 2 (R03194, EC 2.1.1.107). Catalysed by uroporphyrin-III C-methyltransferase / precorrin-2 dehydrogenase / sirohydrochlorin ferrochelatase: cobA (CU048_09795).
- Precorrin 2 <=> Sirohydrochlorin. Precorrin 2 + NAD+ <=> Sirohydrochlorin + NADH + H+ (R03947, EC 1.3.1.76). Catalysed by uroporphyrin-III C-methyltransferase / precorrin-2 dehydrogenase / sirohydrochlorin ferrochelatase: cobA.
- Cobalt-sirohydrochlorin <=> Cobalt-factor III. Cobalt-sirohydrochlorin + S-Adenosyl-L-methionine <=> Cobalt-factor III + S-Adenosyl-L-homocysteine (R05808, EC 2.1.1.151). Catalysed by precorrin-2/cobalt-factor-2 C20-methyltransferase: CU048_08240.
- Cobalt-factor III <=> Cobalt-precorrin 4. S-Adenosyl-L-methionine + Cobalt-factor III + Reduced acceptor <=> S-Adenosyl-L-homocysteine + Cobalt-precorrin 4 + Acceptor (R11580, EC 2.1.1.272). Catalysed by precorrin-3B C17-methyltransferase / cobalt-factor III methyltransferase: cobJ (CU048_08245).
- Cobalt-precorrin 4 <=> Cobalt-precorrin 5A. Cobalt-precorrin 4 + S-Adenosyl-L-methionine <=> Cobalt-precorrin 5A + S-Adenosyl-L-homocysteine (R05810, EC 2.1.1.271). Catalysed by precorrin-4/cobalt-precorrin-4 C11-methyltransferase: cobM (CU048_08265).
- Cobalt-precorrin 5A <=> Cobalt-precorrin 5B. Cobalt-precorrin 5A + H2O <=> Cobalt-precorrin 5B + Acetaldehyde (R07772, EC 3.7.1.12). Catalysed by cobalt-precorrin 5A hydrolase: CU048_08260.
- 5'-Phosphoribosylglycinamide <=> 5'-Phosphoribosyl-N-formylglycinamide. 10-Formyltetrahydrofolate + 5'-Phosphoribosylglycinamide <=> Tetrahydrofolate + 5'-Phosphoribosyl-N-formylglycinamide (R04325, EC 2.1.2.2). Catalysed by phosphoribosylglycinamide formyltransferase 1: CU048_08505.
- 5-Carboxyamino-1-(5-phospho-D-ribosyl)imidazole <=> 1-(5-Phospho-D-ribosyl)-5-amino-4-imidazolecarboxylate (R07405, EC 5.4.99.18). Catalysed by 5-(carboxyamino)imidazole ribonucleotide mutase: purE (CU048_10665).
- 1-(5'-Phosphoribosyl)-5-amino-4-imidazolecarboxamide <=> 1-(5'-Phosphoribosyl)-5-formamido-4-imidazolecarboxamide. 10-Formyltetrahydrofolate + 1-(5'-Phosphoribosyl)-5-amino-4-imidazolecarboxamide <=> Tetrahydrofolate + 1-(5'-Phosphoribosyl)-5-formamido-4-imidazolecarboxamide (R04560, EC 2.1.2.3). Catalysed by phosphoribosylaminoimidazolecarboxamide formyltransferase / IMP cyclohydrolase: purH (CU048_15115).
- 1-(5'-Phosphoribosyl)-5-formamido-4-imidazolecarboxamide <=> IMP. IMP + H2O <=> 1-(5'-Phosphoribosyl)-5-formamido-4-imidazolecarboxamide (R01127, EC 3.5.4.10). Catalysed by phosphoribosylaminoimidazolecarboxamide formyltransferase / IMP cyclohydrolase: purH.
- Precorrin 2 <=> Precorrin 3A. S-Adenosyl-L-methionine + Precorrin 2 <=> S-Adenosyl-L-homocysteine + Precorrin 3A + H+ (R03948, EC 2.1.1.130). Catalysed by precorrin-2/cobalt-factor-2 C20-methyltransferase: CU048_08240.
- Precorrin 3A <=> Precorrin 3B. Precorrin 3A + Oxygen + NADH + H+ <=> Precorrin 3B + NAD+ + H2O (R05217, EC 1.14.13.83). Catalysed by precorrin-3B synthase: cobG (CU048_08230).
- Precorrin 3B <=> Precorrin 4. S-Adenosyl-L-methionine + Precorrin 3B <=> S-Adenosyl-L-homocysteine + Precorrin 4 (R05180, EC 2.1.1.131). Catalysed by precorrin-3B C17-methyltransferase / cobalt-factor III methyltransferase: cobJ.
- Precorrin 4 <=> Precorrin 5. S-Adenosyl-L-methionine + Precorrin 4 <=> S-Adenosyl-L-homocysteine + Precorrin 5 (R05181, EC 2.1.1.133). Catalysed by precorrin-4/cobalt-precorrin-4 C11-methyltransferase: cobM.
- Hydrogenobyrinate a,c diamide <=> Cob(II)yrinate a,c diamide. Hydrogenobyrinate a,c diamide + Cobalt ion + ATP + H2O <=> Cob(II)yrinate a,c diamide + Orthophosphate + ADP + H+ (R05227, EC 6.6.1.2). Catalysed by cobaltochelatase CobS: cobS (CU048_12035); cobaltochelatase CobT: cobT (CU048_12040).
- 5-(5-Phospho-D-ribosylaminoformimino)-1-(5-phosphoribosyl)-imidazole-4-carboxamide <=> N-(5'-Phospho-D-1'-ribulosylformimino)-5-amino-1-(5''-phospho-D-ribosyl)-4-imidazolecarboxamide (R04640, EC 5.3.1.16). Catalysed by phosphoribosylformimino-5-aminoimidazole carboxamide ribotide isomerase: hisA (CU048_09475).
- L-Histidinol phosphate <=> L-Histidinol. L-Histidinol phosphate + H2O <=> L-Histidinol + Orthophosphate (R03013, EC 3.1.3.15). Catalysed by histidinol-phosphatase: hisN (CU048_09175).
- L-Histidinol <=> L-Histidinal. L-Histidinol + NAD+ <=> L-Histidinal + NADH + H+ (R03012, EC 1.1.1.23). Catalysed by histidinol dehydrogenase: hisD (CU048_13315).
- L-Histidinal <=> L-Histidine. L-Histidinal + H2O + NAD+ <=> L-Histidine + NADH + H+ (R01163, EC 1.1.1.23). Catalysed by histidinol dehydrogenase: hisD.
- Glycine <=> L-Serine. 5,10-Methylenetetrahydrofolate + Glycine + H2O <=> Tetrahydrofolate + L-Serine (R00945, EC 2.1.2.1). Catalysed by glycine hydroxymethyltransferase: glyA (CU048_03840).
- 2,3,2'3'-Tetrakis(3-hydroxytetradecanoyl)-D-glucosaminyl-1,6-beta-D-glucosamine 1,4'-bisphosphate <=> 3-Deoxy-D-manno-octulosonyl-lipid IV(A). 2,3,2'3'-Tetrakis(3-hydroxytetradecanoyl)-D-glucosaminyl-1,6-beta-D-glucosamine 1,4'-bisphosphate + CMP-3-deoxy-D-manno-octulosonate <=> 3-Deoxy-D-manno-octulosonyl-lipid IV(A) + CMP (R04658, EC 2.4.99.12). Catalysed by 3-deoxy-D-manno-octulosonic-acid transferase: CU048_01665.
- 3-Deoxy-D-manno-octulosonyl-lipid IV(A) <=> KDO2-lipid IVA. 3-Deoxy-D-manno-octulosonyl-lipid IV(A) + CMP-3-deoxy-D-manno-octulosonate <=> KDO2-lipid IVA + CMP (R05074, EC 2.4.99.13). Catalysed by 3-deoxy-D-manno-octulosonic-acid transferase: CU048_01665.
- 5-Aminolevulinate <=> Porphobilinogen. 2 5-Aminolevulinate <=> Porphobilinogen + 2 H2O (R00036, EC 4.2.1.24). Catalysed by porphobilinogen synthase: CU048_15690.
- 2-Phosphoglycolate <=> Glycolate. 2-Phosphoglycolate + H2O <=> Glycolate + Orthophosphate (R01334, EC 3.1.3.18). Catalysed by phosphoglycolate phosphatase: CU048_11730.
- Glycolate + Oxygen <=> Glyoxylate + Hydrogen peroxide (R00475, EC 1.1.3.15). Catalysed by glycolate dehydrogenase iron-sulfur subunit: CU048_09445.
- Glycine <=> Ammonia. Glycine + Tetrahydrofolate + NAD+ <=> 5,10-Methylenetetrahydrofolate + Ammonia + CO2 + NADH + H+ (R01221, EC 1.4.1.27). Catalysed by glycine cleavage system T protein (aminomethyltransferase): gcvT (CU048_00705); glycine cleavage system H protein: gcvH (CU048_00710).
- GTP <=> 2,5-Diamino-6-(5-phospho-D-ribosylamino)pyrimidin-4(3H)-one. GTP + 4 H2O <=> Formate + 2,5-Diamino-6-(5-phospho-D-ribosylamino)pyrimidin-4(3H)-one + 2 Orthophosphate (R00425, EC 3.5.4.25). Catalysed by 3,4-dihydroxy 2-butanone 4-phosphate synthase / GTP cyclohydrolase II: ribB (CU048_00940).
- 2,5-Diamino-6-(5-phospho-D-ribosylamino)pyrimidin-4(3H)-one <=> 5-Amino-6-(5'-phosphoribosylamino)uracil. 2,5-Diamino-6-(5-phospho-D-ribosylamino)pyrimidin-4(3H)-one + H2O <=> 5-Amino-6-(5'-phosphoribosylamino)uracil + Ammonia (R03459, EC 3.5.4.26). Catalysed by diaminohydroxyphosphoribosylaminopyrimidine deaminase / 5-amino-6-(5-phosphoribosylamino)uracil reductase: ribD (CU048_03830).
- 5-Amino-6-(5'-phosphoribosylamino)uracil <=> 5-Amino-6-(5'-phospho-D-ribitylamino)uracil. 5-Amino-6-(5'-phospho-D-ribitylamino)uracil + NADP+ <=> 5-Amino-6-(5'-phosphoribosylamino)uracil + NADPH + H+ (R03458, EC 1.1.1.193). Catalysed by diaminohydroxyphosphoribosylaminopyrimidine deaminase / 5-amino-6-(5-phosphoribosylamino)uracil reductase: ribD.
- D-Ribulose 5-phosphate <=> L-3,4-Dihydroxybutan-2-one 4-phosphate. D-Ribulose 5-phosphate <=> L-3,4-Dihydroxybutan-2-one 4-phosphate + Formate (R07281, EC 4.1.99.12). Catalysed by 3,4-dihydroxy 2-butanone 4-phosphate synthase / GTP cyclohydrolase II: ribB.
- 4-Amino-2-methyl-5-(phosphooxymethyl)pyrimidine <=> 4-Amino-5-hydroxymethyl-2-methylpyrimidine diphosphate. ATP + 4-Amino-2-methyl-5-(phosphooxymethyl)pyrimidine <=> ADP + 4-Amino-5-hydroxymethyl-2-methylpyrimidine diphosphate (R04509, EC 2.7.4.7). Catalysed by hydroxymethylpyrimidine/phosphomethylpyrimidine kinase: thiD (CU048_09745).
- Thiamin monophosphate <=> Thiamin diphosphate. ATP + Thiamin monophosphate <=> ADP + Thiamin diphosphate (R00617, EC 2.7.4.16). Catalysed by thiamine-monophosphate kinase: thiL (CU048_02680).
- LL-2,6-Diaminoheptanedioate <=> meso-2,6-Diaminoheptanedioate (R02735, EC 5.1.1.7). Catalysed by diaminopimelate epimerase: CU048_10065.
- meso-2,6-Diaminoheptanedioate <=> L-Lysine. meso-2,6-Diaminoheptanedioate <=> L-Lysine + CO2 (R00451, EC 4.1.1.20). Catalysed by diaminopimelate decarboxylase: lysA (CU048_01870).
- 2,3,4,5-Tetrahydrodipicolinate <=> N-Succinyl-2-L-amino-6-oxoheptanedioate. Succinyl-CoA + 2,3,4,5-Tetrahydrodipicolinate + H2O <=> CoA + N-Succinyl-2-L-amino-6-oxoheptanedioate (R04365, EC 2.3.1.117). Catalysed by 2,3,4,5-tetrahydropyridine-2,6-dicarboxylate N-succinyltransferase: dapD (CU048_10975).
- L-Cystathionine <=> L-Homocysteine. L-Cystathionine + H2O <=> L-Homocysteine + Ammonia + Pyruvate (R01286, EC 4.4.1.13). Catalysed by cysteine-S-conjugate beta-lyase: metC (CU048_14895).
- 5-Carboxy-2-pentenoyl-CoA <=> (3S)-3-Hydroxyadipyl-CoA. 5-Carboxy-2-pentenoyl-CoA + H2O <=> (3S)-3-Hydroxyadipyl-CoA (R06942, EC 4.2.1.17). Catalysed by 3-hydroxyacyl-CoA dehydrogenase / enoyl-CoA hydratase / 3-hydroxybutyryl-CoA epimerase: CU048_01095; 3-hydroxyacyl-CoA dehydrogenase / enoyl-CoA hydratase / 3-hydroxybutyryl-CoA epimerase / enoyl-CoA isomerase: CU048_05445.
- (3S)-3-Hydroxyadipyl-CoA <=> 3-Oxoadipyl-CoA. (3S)-3-Hydroxyadipyl-CoA + NAD+ <=> 3-Oxoadipyl-CoA + NADH + H+ (R06941, EC 1.1.1.35). Catalysed by 3-hydroxyacyl-CoA dehydrogenase / enoyl-CoA hydratase / 3-hydroxybutyryl-CoA epimerase: CU048_01095; 3-hydroxyacyl-CoA dehydrogenase / enoyl-CoA hydratase / 3-hydroxybutyryl-CoA epimerase / enoyl-CoA isomerase: CU048_05445.
- Quinolinate <=> Nicotinate D-ribonucleotide. Nicotinate D-ribonucleotide + Diphosphate + CO2 <=> Quinolinate + 5-Phospho-alpha-D-ribose 1-diphosphate (R03348, EC 2.4.2.19). Catalysed by nicotinate-nucleotide pyrophosphorylase (carboxylating): CU048_06085.
- Glycine <=> Iminoglycine. Glycine + Oxygen <=> Iminoglycine + Hydrogen peroxide (R07463, EC 1.4.3.19). Catalysed by glycine oxidase: thiO (CU048_00310).
- (Z)-But-2-ene-1,2,3-tricarboxylate <=> (2S,3R)-3-Hydroxybutane-1,2,3-tricarboxylate. (2S,3R)-3-Hydroxybutane-1,2,3-tricarboxylate <=> (Z)-But-2-ene-1,2,3-tricarboxylate + H2O (R04425, EC 4.2.1.99). Catalysed by aconitate hydratase A / 2-methylisocitrate dehydratase: acnA.
- L-Leucine <=> 4-Methyl-2-oxopentanoate. L-Leucine + 2-Oxoglutarate <=> 4-Methyl-2-oxopentanoate + L-Glutamate (R01090, EC 2.6.1.42). Catalysed by branched-chain amino acid aminotransferase: CU048_09695.
- 3-Methylcrotonyl-CoA <=> 3-Methylglutaconyl-CoA. ATP + 3-Methylcrotonyl-CoA + HCO3- <=> ADP + Orthophosphate + 3-Methylglutaconyl-CoA (R04138, EC 6.4.1.4). Catalysed by 3-methylcrotonyl-CoA carboxylase beta subunit: CU048_01240.
- 2-C-Methyl-D-erythritol 4-phosphate <=> 4-(Cytidine 5'-diphospho)-2-C-methyl-D-erythritol. 2-C-Methyl-D-erythritol 4-phosphate + CTP <=> 4-(Cytidine 5'-diphospho)-2-C-methyl-D-erythritol + Diphosphate (R05633, EC 2.7.7.60). Catalysed by 2-C-methyl-D-erythritol 4-phosphate cytidylyltransferase / 2-C-methyl-D-erythritol 2,4-cyclodiphosphate synthase: ispDF (CU048_00240).
- 2-Phospho-4-(cytidine 5'-diphospho)-2-C-methyl-D-erythritol <=> 2-C-Methyl-D-erythritol 2,4-cyclodiphosphate. 2-Phospho-4-(cytidine 5'-diphospho)-2-C-methyl-D-erythritol <=> 2-C-Methyl-D-erythritol 2,4-cyclodiphosphate + CMP (R05637, EC 4.6.1.12). Catalysed by 2-C-methyl-D-erythritol 4-phosphate cytidylyltransferase / 2-C-methyl-D-erythritol 2,4-cyclodiphosphate synthase: ispDF.
- 2-C-Methyl-D-erythritol 2,4-cyclodiphosphate <=> 1-Hydroxy-2-methyl-2-butenyl 4-diphosphate. 2-C-Methyl-D-erythritol 2,4-cyclodiphosphate + 2 Reduced ferredoxin <=> 1-Hydroxy-2-methyl-2-butenyl 4-diphosphate + H2O + 2 Oxidized ferredoxin (R08689, EC 1.17.7.1). Catalysed by (E)-4-hydroxy-3-methylbut-2-enyl-diphosphate synthase: ispG (CU048_03810).
- 2-C-Methyl-D-erythritol 2,4-cyclodiphosphate <=> 1-Hydroxy-2-methyl-2-butenyl 4-diphosphate. 1-Hydroxy-2-methyl-2-butenyl 4-diphosphate + H2O + Oxidized flavodoxin <=> 2-C-Methyl-D-erythritol 2,4-cyclodiphosphate + Reduced flavodoxin (R10859, EC 1.17.7.3). Catalysed by (E)-4-hydroxy-3-methylbut-2-enyl-diphosphate synthase: ispG.
- Oxaloacetate <=> L-Aspartate. L-Aspartate + 2-Oxoglutarate <=> Oxaloacetate + L-Glutamate (R00355, EC 2.6.1.1). Catalysed by aspartate aminotransferase: CU048_10855.
- Formylmethanofuran <=> 5-Formyl-5,6,7,8-tetrahydromethanopterin. Formylmethanofuran + 5,6,7,8-Tetrahydromethanopterin <=> Methanofuran + 5-Formyl-5,6,7,8-tetrahydromethanopterin (R03390, EC 2.3.1.101). Catalysed by formylmethanofuran--tetrahydromethanopterin N-formyltransferase: fhcD (CU048_00750).
- 5-Formyl-5,6,7,8-tetrahydromethanopterin <=> 5,10-Methenyltetrahydromethanopterin. 5,10-Methenyltetrahydromethanopterin + H2O <=> 5-Formyl-5,6,7,8-tetrahydromethanopterin + H+ (R03464, EC 3.5.4.27). Catalysed by methenyltetrahydromethanopterin cyclohydrolase: CU048_00835.
- Glycine <=> 5-Aminolevulinate. Succinyl-CoA + Glycine <=> 5-Aminolevulinate + CoA + CO2 (R00830, EC 2.3.1.37). Catalysed by 5-aminolevulinate synthase: hemA (CU048_05275).
- Sirohydrochlorin <=> Siroheme. Siroheme + 2 H+ <=> Fe2+ + Sirohydrochlorin (R02864, EC 4.99.1.4). Catalysed by uroporphyrin-III C-methyltransferase / precorrin-2 dehydrogenase / sirohydrochlorin ferrochelatase: cobA.
- N-Acetyl-L-citrulline <=> L-Citrulline. N-Acetyl-L-citrulline + H2O <=> Acetate + L-Citrulline (R09107, EC 3.5.1.16). Catalysed by acetylornithine deacetylase: argE.
- Anthraniloyl-CoA <=> 2-Methylquinolin-4-ol. Anthraniloyl-CoA + 2 Malonyl-CoA <=> 2-Methylquinolin-4-ol + 3 CO2 + 3 CoA (R12049, EC 2.3.1.-). Catalysed by acyl carrier protein: CU048_08980.
- 3-Methyl-2-oxobutanoic acid <=> 2-Dehydropantoate. 5,10-Methylenetetrahydrofolate + 3-Methyl-2-oxobutanoic acid + H2O <=> Tetrahydrofolate + 2-Dehydropantoate (R01226, EC 2.1.2.11). Catalysed by 3-methyl-2-oxobutanoate hydroxymethyltransferase: panB (CU048_05870).
- Nitrogen <=> Ammonia. 16 ATP + Nitrogen + 8 Reduced ferredoxin + 8 H+ + 16 H2O <=> 16 Orthophosphate + 16 ADP + 8 Oxidized ferredoxin + 2 Ammonia + Hydrogen (R05185, EC 1.18.6.1). Catalysed by nitrogenase molybdenum-iron protein alpha chain: nifD (CU048_12490); nitrogenase iron protein NifH: nifH (CU048_12485); nitrogenase molybdenum-iron protein beta chain: nifK (CU048_12495).
- Ammonia <=> Hydroxylamine. Ammonia + Oxygen + Ubiquinol <=> Hydroxylamine + H2O + Ubiquinone (R00148, EC 1.14.99.39). Catalysed by methane/ammonia monooxygenase subunit B: CU048_09970; methane/ammonia monooxygenase subunit C: CU048_09960, CU048_11755.
- 3-Dehydroquinate <=> 3-Dehydroshikimate. 3-Dehydroquinate <=> 3-Dehydroshikimate + H2O (R03084, EC 4.2.1.10). Catalysed by 3-dehydroquinate dehydratase II: aroQ (CU048_02275).
- Shikimate 3-phosphate <=> 5-O-(1-Carboxyvinyl)-3-phosphoshikimate. Phosphoenolpyruvate + Shikimate 3-phosphate <=> Orthophosphate + 5-O-(1-Carboxyvinyl)-3-phosphoshikimate (R03460, EC 2.5.1.19). Catalysed by 3-phosphoshikimate 1-carboxyvinyltransferase: aroA (CU048_06625).
- 5,10-Methylenetetrahydrofolate <=> 5-Methyltetrahydrofolate. 5-Methyltetrahydrofolate + NAD+ <=> 5,10-Methylenetetrahydrofolate + NADH + H+ (R07168, EC 1.5.1.54). Catalysed by methylenetetrahydrofolate reductase (NADH): metF (CU048_05190).
- O-Phospho-4-hydroxy-L-threonine <=> 2-Amino-3-oxo-4-phosphonooxybutyrate. O-Phospho-4-hydroxy-L-threonine + NAD+ <=> 2-Amino-3-oxo-4-phosphonooxybutyrate + NADH + H+ (R05681, EC 1.1.1.262). Catalysed by 4-hydroxythreonine-4-phosphate dehydrogenase: CU048_00565.
- 2-Amino-3-oxo-4-phosphonooxybutyrate <=> 3-Amino-2-oxopropyl phosphate. 2-Amino-3-oxo-4-phosphonooxybutyrate <=> 3-Amino-2-oxopropyl phosphate + CO2 (R07406, EC 1.1.1.262). Catalysed by 4-hydroxythreonine-4-phosphate dehydrogenase: CU048_00565.
- Pyridoxine phosphate <=> Pyridoxal phosphate. Pyridoxine phosphate + Oxygen <=> Hydrogen peroxide + Pyridoxal phosphate (R00278, EC 1.4.3.5). Catalysed by pyridoxamine 5'-phosphate oxidase: pdxH (CU048_07840).
- IMP <=> Inosine. IMP + H2O <=> Inosine + Orthophosphate (R01126, EC 3.1.3.5). Catalysed by 5'-nucleotidase: CU048_09740.
- AMP <=> Adenosine. AMP + H2O <=> Adenosine + Orthophosphate (R00183, EC 3.1.3.5). Catalysed by 5'-nucleotidase: CU048_09740.
- Carbamoyl phosphate <=> N-Carbamoyl-L-aspartate. Carbamoyl phosphate + L-Aspartate <=> Orthophosphate + N-Carbamoyl-L-aspartate (R01397, EC 2.1.3.2). Catalysed by aspartate carbamoyltransferase catalytic subunit: pyrB (CU048_06975).
- N-Carbamoyl-L-aspartate <=> (S)-Dihydroorotate. (S)-Dihydroorotate + H2O <=> N-Carbamoyl-L-aspartate (R01993, EC 3.5.2.3). Catalysed by dihydroorotase: CU048_07790.
- Orotate + 5-Phospho-alpha-D-ribose 1-diphosphate <=> Orotidine 5'-phosphate. Orotidine 5'-phosphate + Diphosphate <=> Orotate + 5-Phospho-alpha-D-ribose 1-diphosphate (R01870, EC 2.4.2.10). Catalysed by orotate phosphoribosyltransferase: pyrE (CU048_09570).
- 7,8-Dihydroneopterin 3'-triphosphate <=> 6-Pyruvoyltetrahydropterin. 7,8-Dihydroneopterin 3'-triphosphate <=> 6-Pyruvoyltetrahydropterin + Triphosphate (R04286, EC 4.2.3.12). Catalysed by 6-pyruvoyltetrahydropterin/6-carboxytetrahydropterin synthase: queD.
- (2R)-3-Sulfolactate <=> 3-Sulfopyruvate. (2R)-3-Sulfolactate + NAD+ <=> 3-Sulfopyruvate + NADH + H+ (R07136, EC 1.1.1.37). Catalysed by malate dehydrogenase: mdh.
- L-Tyrosine <=> 3-(4-Hydroxyphenyl)pyruvate. L-Tyrosine + 2-Oxoglutarate <=> 3-(4-Hydroxyphenyl)pyruvate + L-Glutamate (R00734, EC 2.6.1.1). Catalysed by aspartate aminotransferase: CU048_10855.
- Homogentisate <=> 4-Maleylacetoacetate. Homogentisate + Oxygen <=> 4-Maleylacetoacetate (R02519, EC 1.13.11.5). Catalysed by homogentisate 1,2-dioxygenase: CU048_02485.
- 4-Maleylacetoacetate <=> 4-Fumarylacetoacetate (R03181, EC 5.2.1.2). Catalysed by maleylacetoacetate isomerase: maiA (CU048_02495).
- Acetoacetate <=> (R)-3-Hydroxybutanoate. (R)-3-Hydroxybutanoate + NAD+ <=> Acetoacetate + NADH + H+ (R01361, EC 1.1.1.30). Catalysed by 3-hydroxybutyrate dehydrogenase: CU048_03800.
- (8S)-3',8-Cyclo-7,8-dihydroguanosine 5'-triphosphate <=> Precursor Z. (8S)-3',8-Cyclo-7,8-dihydroguanosine 5'-triphosphate + H2O <=> Precursor Z + Diphosphate (R11372, EC 4.6.1.17). Catalysed by cyclic pyranopterin monophosphate synthase: moaC (CU048_02425).
- 8-Amino-7-(carboxyamino)nonanoate <=> Dethiobiotin. 8-Amino-7-(carboxyamino)nonanoate + ATP <=> Dethiobiotin + ADP + Orthophosphate (R12934, EC 6.3.3.3). Catalysed by dethiobiotin synthetase: bioD.
- L-Glutamate + L-Cysteine <=> gamma-L-Glutamyl-L-cysteine. ATP + L-Glutamate + L-Cysteine <=> ADP + Orthophosphate + gamma-L-Glutamyl-L-cysteine (R00894, EC 6.3.2.2). Catalysed by glutamate---cysteine ligase: CU048_03495.
- L-Histidine <=> Hercynine. L-Histidine + 3 S-Adenosyl-L-methionine + H+ <=> Hercynine + 3 S-Adenosyl-L-homocysteine (R01169, EC 2.1.1.44). Catalysed by L-histidine Nalpha-methyltransferase: egtD (CU048_14790).

The pathway described above: Metabolic pathways - Beijerinckiaceae bacterium MG08
KEGG pathway bbai01100
